Methionine and cysteine metabolism in Salmonella enterica subsp enterica serovar Enteritidis str CDC 2010K 1018
Subsystem of AGORA2 Salmonella enterica subsp enterica serovar Enteritidis str CDC 2010K 1018, a genome-scale metabolic model of Salmonella enterica subsp enterica serovar Enteritidis str CDC 2010K 1018, version 2.01. It holds 20 reactions and 22 genes.

- 5 Methyltetrahydropteroyltri L glutamate + S-Adenosyl-L-homocysteine + H+ <-> S-Adenosyl-L-methionine + Tetrahydropteroyltri L glutamate in the cytosol. Methyltransferase (EC 2.1.1.-), encoded by SEEE1018_RS42450.
- S-Adenosyl-L-homocysteine + H2O <-> Adenine + S-Ribosyl-L-homocysteine in the cytosol. S-adenosylhomocysteine nucleosidase reversible (EC 3.2.2.9), encoded by SEEE1018_RS32255 and SEEE1018_RS32255.
- S-Ribosyl-L-homocysteine -> 4,5-dihydroxy-2,3-pentanedione + L-homocysteine in the cytosol. S-ribosylhomocysteine cleavage enzyme (EC 4.4.1.21), encoded by SEEE1018_RS40375.
- L-homocysteine + L-serine -> L-cystathionine + H2O in the cytosol. Cystathionine Beta-Synthase (EC 4.2.1.22), encoded by 885381.3.1317_7.peg or 885381.3.3324_5.peg.
- L-cystathionine + H2O -> L-homocysteine + Ammonium + Pyruvate in the cytosol. cystathionine b-lyase (EC 4.4.1.8), encoded by 885381.3.4352_18.peg.
- 5-Methyltetrahydrofolate + L-homocysteine -> H+ + L-methionine + 5,6,7,8-Tetrahydrofolate in the cytosol. Methionine Synthase (EC 2.1.1.13), encoded by 885381.3.3675.peg.
- ATP + H2O + L-methionine -> S-Adenosyl-L-methionine + phosphate + Diphosphate in the cytosol. Methionine Adenosyltransferase (EC 2.5.1.6), encoded by SEEE1018_RS44615.
- L-Methionine Sulfoxide + Reduced thioredoxin <-> H2O + L-methionine + Oxidized thioredoxin in the cytosol. L-methionine-S-oxide reductase, reversible (EC 1.8.4.13, 1.8.4.14), encoded by SEEE1018_RS42000.
- O-Acetyl-L-serine + Reduced thioredoxin + thiosulfate(2-) <-> Acetate + L-cysteine + H+ + Sulfite + Oxidized thioredoxin in the cytosol. cysteine synthase (Thiosulfate) (EC 2.5.1.47), encoded by SEEE1018_RS39335.
- L-cysteine + H2O -> Hydrogen sulfide + Ammonium + Pyruvate in the cytosol. Cysteine Desulfhydrase (EC 4.4.1.1), encoded by SEEE1018_RS44265.
- O-Acetyl-L-serine + Hydrogen sulfide -> Acetate + L-cysteine + H+ in the cytosol. cysteine synthase (EC 2.5.1.47), encoded by 885381.3.1317_7.peg or 885381.3.3324_5.peg.
- O-Acetyl-L-homoserine + L-cysteine -> Acetate + L-cystathionine + H+ in the cytosol. O-Acetyl-L-homoserine succinate-lyase (adding cysteine) (EC 2.5.1.48), encoded by 885381.3.485.peg.
- L-cysteine + O-Succinyl-L-homoserine <-> L-cystathionine + H+ + Succinate in the cytosol. O-succinylhomoserine lyase reversible (EC 4.2.99.9), encoded by SEEE1018_RS26020.
- H2O + O-Succinyl-L-homoserine <-> 2-Oxobutanoate + H+ + Ammonium + Succinate in the cytosol. O-succinylhomoserine lyase (elimination), reversible (EC 4.2.99.9), encoded by SEEE1018_RS26020.
- 5 Methyltetrahydropteroyltri L glutamate + L-homocysteine -> L-methionine + Tetrahydropteroyltri L glutamate in the cytosol. 5 methyltetrahydropteroyltriglutamate homocysteine S methyltransferase (EC 2.1.1.14), encoded by 885381.3.3983_18.peg.
- L-homoserine + Succinyl-CoA -> CoA + O-Succinyl-L-homoserine in the cytosol. homoserine O-succinyltransferase (EC 2.3.1.46), encoded by 885381.3.3667.peg.
- Phosphoadenosine phosphosulfate + Reduced thioredoxin -> 2 H+ + adenosine 3,5-bismonophosphate(4-) + Sulfite + Oxidized thioredoxin in the cytosol. RE3009C, encoded by SEEE1018_RS45360 and unknown gene.
- Acetyl-CoA + L-serine -> O-Acetyl-L-serine + CoA in the cytosol. Serine acetyltransferase (EC 2.3.1.30), encoded by 885381.3.1520_1.peg.
- 2-keto-4-methylthiobutyrate + L-glutamate -> 2-Oxoglutarate + L-methionine in the cytosol. 2-keto-4-methylthiobutyrate transamination (EC 2.6.1.5, 2.6.1.57), encoded by SEEE1018_RS29295.
- L-serine -> Ammonium + Pyruvate in the cytosol. L-Serine Ammonia-Lyase Ec:4.3.1.17, encoded by (SEEE1018_RS45215 or SEEE1018_RS43870 or SEEE1018_RS27790 or SEEE1018_RS35990) and (SEEE1018_RS45215 or SEEE1018_RS35990 or SEEE1018_RS27790 or SEEE1018_RS43870).

Genes: SEEE1018_RS42450, SEEE1018_RS32255, SEEE1018_RS44265, 885381.3.1317_7.peg, 885381.3.3324_5.peg, SEEE1018_RS39335, 885381.3.4352_18.peg, 885381.3.3667.peg, SEEE1018_RS44615, 885381.3.485.peg, 885381.3.3675.peg, SEEE1018_RS42000, 885381.3.3983_18.peg, SEEE1018_RS45360, SEEE1018_RS40375, 885381.3.1520_1.peg, SEEE1018_RS26020, SEEE1018_RS29295, SEEE1018_RS45215, SEEE1018_RS43870, SEEE1018_RS27790, SEEE1018_RS35990